One subsystem of Path2Models BMID000000141945, a genome-scale metabolic model of Waddlia chondrophila (strain ATCC VR-1470 / WSU 86-1044): 11 reactions and 12 genes.
The model assigns no subsystems; reactions are grouped by the KEGG pathway of their KEGG reaction, so a group may be only a fragment of its pathway. Arrows are two-way because the pipeline did not curate directions.

reaction | equation | compartment | EC | gene rule | PMID
ATP:FMN adenylyltransferase | H(+) + ATP + flavin mononucleotide <=> diphosphate(3-) + FAD | intracellular | 2.7.7.2 | wcw_0855 or MetaCyc_GHGA_855_MONOMER | -
GTP 7,8-8,9-dihydrolase (diphosphate-forming) | 3 H2O + GTP <=> 2 H(+) + diphosphate(3-) + formate + 2,5-diamino-4-hydroxy-6-(5-phosphonatoribosylamino)pyrimidine(3-) | intracellular | 3.5.4.25 | wcw_1085 or MetaCyc_GHGA_1085_MONOMER | -
2,5-Diamino-6-hydroxy-4-(5-phosphoribosylamino)-pyrimidine 2-aminohydrolase | H(+) + H2O + 2,5-diamino-4-hydroxy-6-(5-phosphonatoribosylamino)pyrimidine(3-) <=> NH4(+) + 5-amino-6-(5-phospho-D-ribosylamino)uracil | intracellular | 3.5.4.26 | wcw_1063 or MetaCyc_GHGA_1063_MONOMER | -
5-amino-6-(5-phosphoribitylamino)uracil:NADP+ 1'-oxidoreductase | H(+) + 5-amino-6-(5-phospho-D-ribosylamino)uracil + NADPH <=> 5-amino-6-(5-phospho-D-ribitylamino)uracil + NADP(+) | intracellular | 1.1.1.193 | wcw_1063 or MetaCyc_GHGA_1063_MONOMER | -
R07280 | 5-amino-6-(D-ribitylamino)uracil + phosphate <=> 5-amino-6-(5-phospho-D-ribitylamino)uracil + H2O | intracellular | 3.1.3.- | - | -
FMNH2:NADP+ oxidoreductase | 2 H(+) + flavin mononucleotide + NADPH <=> FMNH2 + NADP(+) | intracellular | 1.5.1.-, 1.5.1.29, 1.5.1.38, 1.5.1.39 | MetaCyc_GHGA_878_MONOMER or MetaCyc_GHGA_1265_MONOMER | -
D-ribulose 5-phosphate formate-lyase (L-3,4-dihydroxybutan-2-one 4-phosphate-forming) | H(+) + 1-deoxy-L-glycero-tetrulose 4-phosphate + formate <=> D-ribulose 5-phosphate(2-) | intracellular | 4.1.99.12 | wcw_1085 or MetaCyc_GHGA_1085_MONOMER | -
ATP:riboflavin 5'-phosphotransferase | H(+) + flavin mononucleotide + ADP <=> riboflavin + ATP | intracellular | 2.7.1.26 | wcw_0855 or MetaCyc_GHGA_855_MONOMER | -
6,7-Dimethyl-8-(1-D-ribityl)lumazine:6,7-dimethyl-8-(1-D-ribityl)lumazine 2,3-butanediyltransferase | H(+) + riboflavin + 5-amino-6-(D-ribitylamino)uracil <=> H(+) + 2 6,7-dimethyl-8-(1-D-ribityl)lumazine | intracellular | 2.5.1.9 | wcw_0731 or MetaCyc_GHGA_731_MONOMER or MetaCyc_GHGA_1084_MONOMER | -
5-amino-6-(D-ribitylamino)uracil butanedionetransferase | H(+) + 6,7-dimethyl-8-(1-D-ribityl)lumazine + 2 H2O + phosphate <=> H(+) + 1-deoxy-L-glycero-tetrulose 4-phosphate + 5-amino-6-(D-ribitylamino)uracil | intracellular | 2.5.1.78, 2.5.1.9 | wcw_1084 or MetaCyc_GHGA_1084_MONOMER | -
CTP:riboflavin 5'-phosphotransferase | H(+) + CDP + flavin mononucleotide <=> riboflavin + CTP(3-) | intracellular | 2.7.1.161 | wcw_0855 | -

Genes: wcw_1085, MetaCyc_GHGA_1085_MONOMER, wcw_0855, MetaCyc_GHGA_855_MONOMER, wcw_1063, MetaCyc_GHGA_1063_MONOMER, wcw_1084, MetaCyc_GHGA_1084_MONOMER, wcw_0731, MetaCyc_GHGA_731_MONOMER, MetaCyc_GHGA_878_MONOMER, MetaCyc_GHGA_1265_MONOMER

Subsystem: Riboflavin metabolism